lane121s003977_shovill (franciscozorrilla/soil_auxo): Transport of unknown mechanism
Organism: an organism or community that the file does not name
4 reactions.
The model file names no subsystems; reactions are grouped by the subsystem or pathway that their identifiers have in BiGG, VMH, KEGG or MetaCyc, so a group may be only a fragment of its pathway.

1. Release of biotin across the basolatral membrane
   Biotin [cytosol] <=> Biotin [extracellular space]

2. HAMt
   Hydroxylamine [extracellular space] => Hydroxylamine [cytosol]

3. IBUTt
   Isobutyric acid [cytosol] => Isobutyric acid [extracellular space]

4. Succinate transport via diffusion
   Succinate [extracellular space] <=> Succinate [cytosol]